FA synthesis - cytosolic in Homo sapiens
Subsystem of S1SBMLmodel (Benjamin-Reyes-S/MitoCore-curation-workflow), a genome-scale metabolic model of Homo sapiens. It holds 55 reactions and 3 genes.

1. ACCOAC ATP + Acetyl-CoA + HCO3- --> ADP + Orthophosphate + Malonyl-CoA, EC 6.4.1.2
   ATP [cytosol] + HCO3- [cytosol] + Acetyl-CoA [cytosol] + 7.60564 prot_pool pseudometabolite for unmeasured proteins [autoPACMEN] -> H [cytosol] + ADP [cytosol] + Orthophosphate [cytosol] + Malonyl-CoA [cytosol] + arm reaction metabolite for splitting of ACCOAC [sMOMENT]
   Genes: ACACB

2. MCOATA Malonyl-CoA + Acyl-carrier protein --> CoA + Malonyl-[acyl-carrier protein], EC 2.3.1.39
   Malonyl-CoA [cytosol] + acyl carrier protein [cytosol] + 0.0231481 Pseudo-metabolite of protein ENSG00000169710 [sMOMENT] + 6.32933 prot_pool pseudometabolite for unmeasured proteins [autoPACMEN] -> CoA [cytosol] + Malonyl-[acyl-carrier protein] [cytosol]
   Genes: FASN

3. r0678 Acetyl-[acyl-carrier protein] + Malonyl-[acyl-carrier protein] --> Acetoacetyl-[acp] + CO2 + Acyl-carrier protein, EC 2.3.1.85
   H [cytosol] + Acetyl-ACP [cytosol] + Malonyl-[acyl-carrier protein] [cytosol] + 0.0417711 Pseudo-metabolite of protein ENSG00000169710 [sMOMENT] + 11.4213 prot_pool pseudometabolite for unmeasured proteins [autoPACMEN] -> CO2 [cytosol] + acyl carrier protein [cytosol] + Acetoacetyl-ACP [cytosol]
   Genes: FASN

4. ACOATA Acetyl-CoA + Acyl-carrier protein --> CoA + Acetyl-[acyl-carrier protein], EC 2.3.1.38
   Acetyl-CoA [cytosol] + acyl carrier protein [cytosol] + 0.146199 Pseudo-metabolite of protein ENSG00000169710 [sMOMENT] + 39.9747 prot_pool pseudometabolite for unmeasured proteins [autoPACMEN] -> CoA [cytosol] + Acetyl-ACP [cytosol]
   Genes: FASN

5. r0691 (3R)-3-Hydroxybutanoyl-[acyl-carrier protein] + NADP+ --> Acetoacetyl-[acp] + NADPH + H+, EC 2.3.1.85
   H [cytosol] + NADPH [cytosol] + Acetoacetyl-ACP [cytosol] + 0.0417711 Pseudo-metabolite of protein ENSG00000169710 [sMOMENT] + 11.4213 prot_pool pseudometabolite for unmeasured proteins [autoPACMEN] -> NADP [cytosol] + (R)-3-Hydroxybutanoyl-ACP [cytosol]
   Genes: FASN

6. r0691 (3R)-3-Hydroxybutanoyl-[acyl-carrier protein] + NADP+ --> Acetoacetyl-[acp] + NADPH + H+, EC 2.3.1.85
   NADP [cytosol] + (R)-3-Hydroxybutanoyl-ACP [cytosol] + 0.0417711 Pseudo-metabolite of protein ENSG00000169710 [sMOMENT] + 11.4213 prot_pool pseudometabolite for unmeasured proteins [autoPACMEN] -> H [cytosol] + NADPH [cytosol] + Acetoacetyl-ACP [cytosol]
   Genes: FASN

7. r0681 3R)-3-Hydroxybutanoyl-[acyl-carrier protein] --> But-2-enoyl-[acyl-carrier protein] + H2O, EC 2.3.1.85
   (R)-3-Hydroxybutanoyl-ACP [cytosol] + 0.0417711 Pseudo-metabolite of protein ENSG00000169710 [sMOMENT] + 11.4213 prot_pool pseudometabolite for unmeasured proteins [autoPACMEN] -> H2O [cytosol] + But-2-enoyl-ACP [cytosol]
   Genes: FASN

8. r0681 3R)-3-Hydroxybutanoyl-[acyl-carrier protein] --> But-2-enoyl-[acyl-carrier protein] + H2O, EC 2.3.1.85
   H2O [cytosol] + But-2-enoyl-ACP [cytosol] + 0.0417711 Pseudo-metabolite of protein ENSG00000169710 [sMOMENT] + 11.4213 prot_pool pseudometabolite for unmeasured proteins [autoPACMEN] -> (R)-3-Hydroxybutanoyl-ACP [cytosol]
   Genes: FASN

9. r0682 Butyryl-[acp] + NADP+ --> But-2-enoyl-[acyl-carrier protein] + NADPH + H+, EC 2.3.1.85
   H [cytosol] + NADPH [cytosol] + But-2-enoyl-ACP [cytosol] + 0.0417711 Pseudo-metabolite of protein ENSG00000169710 [sMOMENT] + 11.4213 prot_pool pseudometabolite for unmeasured proteins [autoPACMEN] -> NADP [cytosol] + Butyryl-ACP [cytosol]
   Genes: FASN

10. r0760 Butyryl-[acp] + Malonyl-[acyl-carrier protein] --> 3-Oxohexanoyl-[acp] + CO2 + Acyl-carrier protein, EC 2.3.1.85
   H [cytosol] + Malonyl-[acyl-carrier protein] [cytosol] + Butyryl-ACP [cytosol] + 0.0417711 Pseudo-metabolite of protein ENSG00000169710 [sMOMENT] + 11.4213 prot_pool pseudometabolite for unmeasured proteins [autoPACMEN] -> CO2 [cytosol] + acyl carrier protein [cytosol] + 3-Oxohexanoyl-ACP [cytosol]
   Genes: FASN

11. r0761 (R)-3-Hydroxyhexanoyl-[acp] + NADP+ --> 3-Oxohexanoyl-[acp] + NADPH + H+, EC 2.3.1.85
   H [cytosol] + NADPH [cytosol] + 3-Oxohexanoyl-ACP [cytosol] + 0.0417711 Pseudo-metabolite of protein ENSG00000169710 [sMOMENT] + 11.4213 prot_pool pseudometabolite for unmeasured proteins [autoPACMEN] -> NADP [cytosol] + D-3-Hydroxyhexanoyl-ACP [cytosol]
   Genes: FASN

12. r0761 (R)-3-Hydroxyhexanoyl-[acp] + NADP+ --> 3-Oxohexanoyl-[acp] + NADPH + H+, EC 2.3.1.85
   NADP [cytosol] + D-3-Hydroxyhexanoyl-ACP [cytosol] + 0.0417711 Pseudo-metabolite of protein ENSG00000169710 [sMOMENT] + 11.4213 prot_pool pseudometabolite for unmeasured proteins [autoPACMEN] -> H [cytosol] + NADPH [cytosol] + 3-Oxohexanoyl-ACP [cytosol]
   Genes: FASN

13. r0762 (R)-3-Hydroxyhexanoyl-[acp] --> trans-Hex-2-enoyl-[acp] + H2O, EC 2.3.1.85
   D-3-Hydroxyhexanoyl-ACP [cytosol] + 0.0417711 Pseudo-metabolite of protein ENSG00000169710 [sMOMENT] + 11.4213 prot_pool pseudometabolite for unmeasured proteins [autoPACMEN] -> H2O [cytosol] + (2E)-Hexenoyl-ACP [cytosol]
   Genes: FASN

14. r0762 (R)-3-Hydroxyhexanoyl-[acp] --> trans-Hex-2-enoyl-[acp] + H2O, EC 2.3.1.85
   H2O [cytosol] + (2E)-Hexenoyl-ACP [cytosol] + 0.0417711 Pseudo-metabolite of protein ENSG00000169710 [sMOMENT] + 11.4213 prot_pool pseudometabolite for unmeasured proteins [autoPACMEN] -> D-3-Hydroxyhexanoyl-ACP [cytosol]
   Genes: FASN

15. r0763 Hexanoyl-[acp] + NADP+ --> trans-Hex-2-enoyl-[acp] + NADPH + H+, EC 2.3.1.85
   H [cytosol] + NADPH [cytosol] + (2E)-Hexenoyl-ACP [cytosol] + 0.0417711 Pseudo-metabolite of protein ENSG00000169710 [sMOMENT] + 11.4213 prot_pool pseudometabolite for unmeasured proteins [autoPACMEN] -> NADP [cytosol] + Hexanoyl-ACP [cytosol]
   Genes: FASN

16. r0764 Hexanoyl-[acp] + Malonyl-[acyl-carrier protein] --> 3-Oxooctanoyl-[acp] + CO2 + Acyl-carrier protein, EC 2.3.1.85
   H [cytosol] + Malonyl-[acyl-carrier protein] [cytosol] + Hexanoyl-ACP [cytosol] + 0.0417711 Pseudo-metabolite of protein ENSG00000169710 [sMOMENT] + 11.4213 prot_pool pseudometabolite for unmeasured proteins [autoPACMEN] -> CO2 [cytosol] + acyl carrier protein [cytosol] + 3-Oxooctanoyl-ACP [cytosol]
   Genes: FASN

17. r0694 (3R)-3-Hydroxyoctanoyl-[acyl-carrier protein] + NADP+ --> 3-Oxooctanoyl-[acp] + NADPH + H+, EC 2.3.1.85
   H [cytosol] + NADPH [cytosol] + 3-Oxooctanoyl-ACP [cytosol] + 0.0417711 Pseudo-metabolite of protein ENSG00000169710 [sMOMENT] + 11.4213 prot_pool pseudometabolite for unmeasured proteins [autoPACMEN] -> NADP [cytosol] + (R)-3-Hydroxyoctanoyl-ACP [cytosol]
   Genes: FASN

18. r0694 (3R)-3-Hydroxyoctanoyl-[acyl-carrier protein] + NADP+ --> 3-Oxooctanoyl-[acp] + NADPH + H+, EC 2.3.1.85
   NADP [cytosol] + (R)-3-Hydroxyoctanoyl-ACP [cytosol] + 0.0417711 Pseudo-metabolite of protein ENSG00000169710 [sMOMENT] + 11.4213 prot_pool pseudometabolite for unmeasured proteins [autoPACMEN] -> H [cytosol] + NADPH [cytosol] + 3-Oxooctanoyl-ACP [cytosol]
   Genes: FASN

19. r0695 (3R)-3-Hydroxyoctanoyl-[acyl-carrier protein] --> trans-Oct-2-enoyl-[acp] + H2O, EC 2.3.1.85
   (R)-3-Hydroxyoctanoyl-ACP [cytosol] + 0.0417711 Pseudo-metabolite of protein ENSG00000169710 [sMOMENT] + 11.4213 prot_pool pseudometabolite for unmeasured proteins [autoPACMEN] -> H2O [cytosol] + (2E)-Octenoyl-ACP [cytosol]
   Genes: FASN

20. r0695 (3R)-3-Hydroxyoctanoyl-[acyl-carrier protein] --> trans-Oct-2-enoyl-[acp] + H2O, EC 2.3.1.85
   H2O [cytosol] + (2E)-Octenoyl-ACP [cytosol] + 0.0417711 Pseudo-metabolite of protein ENSG00000169710 [sMOMENT] + 11.4213 prot_pool pseudometabolite for unmeasured proteins [autoPACMEN] -> (R)-3-Hydroxyoctanoyl-ACP [cytosol]
   Genes: FASN

21. r0765 Octanoyl-[acp] + NADP+ --> trans-Oct-2-enoyl-[acp] + NADPH + H+, EC 2.3.1.85
   H [cytosol] + NADPH [cytosol] + (2E)-Octenoyl-ACP [cytosol] + 0.0417711 Pseudo-metabolite of protein ENSG00000169710 [sMOMENT] + 11.4213 prot_pool pseudometabolite for unmeasured proteins [autoPACMEN] -> NADP [cytosol] + Octanoyl-ACP [cytosol]
   Genes: FASN

22. r0766 Octanoyl-[acp] + Malonyl-[acyl-carrier protein] --> 3-Oxodecanoyl-[acp] + CO2 + Acyl-carrier protein, EC 2.3.1.85
   H [cytosol] + Malonyl-[acyl-carrier protein] [cytosol] + Octanoyl-ACP [cytosol] + 0.0417711 Pseudo-metabolite of protein ENSG00000169710 [sMOMENT] + 11.4213 prot_pool pseudometabolite for unmeasured proteins [autoPACMEN] -> CO2 [cytosol] + acyl carrier protein [cytosol] + 3-Oxodecanoyl-ACP [cytosol]
   Genes: FASN

23. r0692 (3R)-3-Hydroxydecanoyl-[acyl-carrier protein] + NADP+ --> 3-Oxodecanoyl-[acp] + NADPH, EC 2.3.1.85
   H [cytosol] + NADPH [cytosol] + 3-Oxodecanoyl-ACP [cytosol] + 0.0417711 Pseudo-metabolite of protein ENSG00000169710 [sMOMENT] + 11.4213 prot_pool pseudometabolite for unmeasured proteins [autoPACMEN] -> NADP [cytosol] + (R)-3-Hydroxydecanoyl-ACP [cytosol]
   Genes: FASN

24. r0692 (3R)-3-Hydroxydecanoyl-[acyl-carrier protein] + NADP+ --> 3-Oxodecanoyl-[acp] + NADPH, EC 2.3.1.85
   NADP [cytosol] + (R)-3-Hydroxydecanoyl-ACP [cytosol] + 0.0417711 Pseudo-metabolite of protein ENSG00000169710 [sMOMENT] + 11.4213 prot_pool pseudometabolite for unmeasured proteins [autoPACMEN] -> H [cytosol] + NADPH [cytosol] + 3-Oxodecanoyl-ACP [cytosol]
   Genes: FASN

25. r0693 (3R)-3-Hydroxydecanoyl-[acyl-carrier protein] --> trans-Dec-2-enoyl-[acp] + H2O, EC 2.3.1.85
   (R)-3-Hydroxydecanoyl-ACP [cytosol] + 0.0417711 Pseudo-metabolite of protein ENSG00000169710 [sMOMENT] + 11.4213 prot_pool pseudometabolite for unmeasured proteins [autoPACMEN] -> H2O [cytosol] + (2E)-Decenoyl-ACP [cytosol]
   Genes: FASN

26. r0693 (3R)-3-Hydroxydecanoyl-[acyl-carrier protein] --> trans-Dec-2-enoyl-[acp] + H2O, EC 2.3.1.85
   H2O [cytosol] + (2E)-Decenoyl-ACP [cytosol] + 0.0417711 Pseudo-metabolite of protein ENSG00000169710 [sMOMENT] + 11.4213 prot_pool pseudometabolite for unmeasured proteins [autoPACMEN] -> (R)-3-Hydroxydecanoyl-ACP [cytosol]
   Genes: FASN

27. r0767 Decanoyl-[acp] + NADP+ --> trans-Dec-2-enoyl-[acp] + NADPH + H+, EC 2.3.1.85
   H [cytosol] + NADPH [cytosol] + (2E)-Decenoyl-ACP [cytosol] + 0.0417711 Pseudo-metabolite of protein ENSG00000169710 [sMOMENT] + 11.4213 prot_pool pseudometabolite for unmeasured proteins [autoPACMEN] -> NADP [cytosol] + Decanoyl-ACP [cytosol]
   Genes: FASN

28. r0768 Decanoyl-[acp] + Malonyl-[acyl-carrier protein] --> 3-Oxododecanoyl-[acp] + CO2 + Acyl-carrier protein, EC 2.3.1.85
   H [cytosol] + Malonyl-[acyl-carrier protein] [cytosol] + Decanoyl-ACP [cytosol] + 0.0417711 Pseudo-metabolite of protein ENSG00000169710 [sMOMENT] + 11.4213 prot_pool pseudometabolite for unmeasured proteins [autoPACMEN] -> CO2 [cytosol] + acyl carrier protein [cytosol] + 3-Oxododecanoyl-ACP [cytosol]
   Genes: FASN

29. r0769 (R)-3-Hydroxydodecanoyl-[acp] + NADP+ --> 3-Oxododecanoyl-[acp] + NADPH + H+, EC 2.3.1.85
   H [cytosol] + NADPH [cytosol] + 3-Oxododecanoyl-ACP [cytosol] + 0.0417711 Pseudo-metabolite of protein ENSG00000169710 [sMOMENT] + 11.4213 prot_pool pseudometabolite for unmeasured proteins [autoPACMEN] -> NADP [cytosol] + D-3-Hydroxydodecanoyl-ACP [cytosol]
   Genes: FASN

30. r0769 (R)-3-Hydroxydodecanoyl-[acp] + NADP+ --> 3-Oxododecanoyl-[acp] + NADPH + H+, EC 2.3.1.85
   NADP [cytosol] + D-3-Hydroxydodecanoyl-ACP [cytosol] + 0.0417711 Pseudo-metabolite of protein ENSG00000169710 [sMOMENT] + 11.4213 prot_pool pseudometabolite for unmeasured proteins [autoPACMEN] -> H [cytosol] + NADPH [cytosol] + 3-Oxododecanoyl-ACP [cytosol]
   Genes: FASN

31. r0770 (R)-3-Hydroxydodecanoyl-[acp] --> trans-Dodec-2-enoyl-[acp] + H2O, EC 2.3.1.85
   D-3-Hydroxydodecanoyl-ACP [cytosol] + 0.0417711 Pseudo-metabolite of protein ENSG00000169710 [sMOMENT] + 11.4213 prot_pool pseudometabolite for unmeasured proteins [autoPACMEN] -> H2O [cytosol] + (2E)-Dodecenoyl-ACP [cytosol]
   Genes: FASN

32. r0770 (R)-3-Hydroxydodecanoyl-[acp] --> trans-Dodec-2-enoyl-[acp] + H2O, EC 2.3.1.85
   H2O [cytosol] + (2E)-Dodecenoyl-ACP [cytosol] + 0.0417711 Pseudo-metabolite of protein ENSG00000169710 [sMOMENT] + 11.4213 prot_pool pseudometabolite for unmeasured proteins [autoPACMEN] -> D-3-Hydroxydodecanoyl-ACP [cytosol]
   Genes: FASN

33. r0712 Dodecanoyl-[acyl-carrier protein] + NADP+ --> trans-Dodec-2-enoyl-[acp] + NADPH + H+, EC 2.3.1.85
   H [cytosol] + NADPH [cytosol] + (2E)-Dodecenoyl-ACP [cytosol] + 0.0417711 Pseudo-metabolite of protein ENSG00000169710 [sMOMENT] + 11.4213 prot_pool pseudometabolite for unmeasured proteins [autoPACMEN] -> NADP [cytosol] + Dodecanoyl-ACP [cytosol]
   Genes: FASN

34. r0713 Dodecanoyl-[acyl-carrier protein] + Malonyl-[acyl-carrier protein] --> 3-Oxotetradecanoyl-[acp] + CO2 + Acyl-carrier protein, EC 2.3.1.85
   H [cytosol] + Dodecanoyl-ACP [cytosol] + Malonyl-[acyl-carrier protein] [cytosol] + 0.0417711 Pseudo-metabolite of protein ENSG00000169710 [sMOMENT] + 11.4213 prot_pool pseudometabolite for unmeasured proteins [autoPACMEN] -> CO2 [cytosol] + acyl carrier protein [cytosol] + 3-Oxotetradecanoyl-ACP [cytosol]
   Genes: FASN

35. r0701 (3R)-3-Hydroxytetradecanoyl-[acyl-carrier protein] + NADP+ --> 3-Oxotetradecanoyl-[acp] + NADPH + H+, EC 2.3.1.85
   NADPH [cytosol] + 3-Oxotetradecanoyl-ACP [cytosol] + 0.0417711 Pseudo-metabolite of protein ENSG00000169710 [sMOMENT] + 11.4213 prot_pool pseudometabolite for unmeasured proteins [autoPACMEN] -> NADP [cytosol] + (R)-3-Hydroxytetradecanoyl-ACP [cytosol]
   Genes: FASN

36. r0701 (3R)-3-Hydroxytetradecanoyl-[acyl-carrier protein] + NADP+ --> 3-Oxotetradecanoyl-[acp] + NADPH + H+, EC 2.3.1.85
   NADP [cytosol] + (R)-3-Hydroxytetradecanoyl-ACP [cytosol] + 0.0417711 Pseudo-metabolite of protein ENSG00000169710 [sMOMENT] + 11.4213 prot_pool pseudometabolite for unmeasured proteins [autoPACMEN] -> NADPH [cytosol] + 3-Oxotetradecanoyl-ACP [cytosol]
   Genes: FASN

37. r0702 (3R)-3-Hydroxytetradecanoyl-[acyl-carrier protein] --> trans-Tetradec-2-enoyl-[acp] + H2O, EC 2.3.1.85
   (R)-3-Hydroxytetradecanoyl-ACP [cytosol] + 0.0417711 Pseudo-metabolite of protein ENSG00000169710 [sMOMENT] + 11.4213 prot_pool pseudometabolite for unmeasured proteins [autoPACMEN] -> H2O [cytosol] + (2E)-Tetradecenoyl-ACP [cytosol]
   Genes: FASN

38. r0702 (3R)-3-Hydroxytetradecanoyl-[acyl-carrier protein] --> trans-Tetradec-2-enoyl-[acp] + H2O, EC 2.3.1.85
   H2O [cytosol] + (2E)-Tetradecenoyl-ACP [cytosol] + 0.0417711 Pseudo-metabolite of protein ENSG00000169710 [sMOMENT] + 11.4213 prot_pool pseudometabolite for unmeasured proteins [autoPACMEN] -> (R)-3-Hydroxytetradecanoyl-ACP [cytosol]
   Genes: FASN

39. r0771 Tetradecanoyl-[acp] + NADP+ --> trans-Tetradec-2-enoyl-[acp] + NADPH + H+, EC 2.3.1.85
   H [cytosol] + NADPH [cytosol] + (2E)-Tetradecenoyl-ACP [cytosol] + 0.0417711 Pseudo-metabolite of protein ENSG00000169710 [sMOMENT] + 11.4213 prot_pool pseudometabolite for unmeasured proteins [autoPACMEN] -> NADP [cytosol] + Myristoyl-ACP [cytosol]
   Genes: FASN

40. r0772 Tetradecanoyl-[acp] + Malonyl-[acyl-carrier protein] --> 3-Oxohexadecanoyl-[acp] + CO2 + Acyl-carrier protein, EC 2.3.1.85
   H [cytosol] + Myristoyl-ACP [cytosol] + Malonyl-[acyl-carrier protein] [cytosol] + 0.0417711 Pseudo-metabolite of protein ENSG00000169710 [sMOMENT] + 11.4213 prot_pool pseudometabolite for unmeasured proteins [autoPACMEN] -> CO2 [cytosol] + acyl carrier protein [cytosol] + 3-Oxohexadecanoyl-ACP [cytosol]
   Genes: FASN

41. r0696 (3R)-3-Hydroxypalmitoyl-[acyl-carrier protein] + NADP+ --> 3-Oxohexadecanoyl-[acp] + NADPH + H+, EC 2.3.1.85
   H [cytosol] + NADPH [cytosol] + 3-Oxohexadecanoyl-ACP [cytosol] + 0.0417711 Pseudo-metabolite of protein ENSG00000169710 [sMOMENT] + 11.4213 prot_pool pseudometabolite for unmeasured proteins [autoPACMEN] -> NADP [cytosol] + (R)-3-Hydroxypalmitoyl-ACP [cytosol]
   Genes: FASN

42. r0696 (3R)-3-Hydroxypalmitoyl-[acyl-carrier protein] + NADP+ --> 3-Oxohexadecanoyl-[acp] + NADPH + H+, EC 2.3.1.85
   NADP [cytosol] + (R)-3-Hydroxypalmitoyl-ACP [cytosol] + 0.0417711 Pseudo-metabolite of protein ENSG00000169710 [sMOMENT] + 11.4213 prot_pool pseudometabolite for unmeasured proteins [autoPACMEN] -> H [cytosol] + NADPH [cytosol] + 3-Oxohexadecanoyl-ACP [cytosol]
   Genes: FASN

43. r0697 (3R)-3-Hydroxypalmitoyl-[acyl-carrier protein] --> trans-Hexadec-2-enoyl-[acp] + H2O, EC 2.3.1.85
   (R)-3-Hydroxypalmitoyl-ACP [cytosol] + 0.0417711 Pseudo-metabolite of protein ENSG00000169710 [sMOMENT] + 11.4213 prot_pool pseudometabolite for unmeasured proteins [autoPACMEN] -> H2O [cytosol] + (2E)-Hexadecenoyl-ACP [cytosol]
   Genes: FASN

44. r0697 (3R)-3-Hydroxypalmitoyl-[acyl-carrier protein] --> trans-Hexadec-2-enoyl-[acp] + H2O, EC 2.3.1.85
   H2O [cytosol] + (2E)-Hexadecenoyl-ACP [cytosol] + 0.0417711 Pseudo-metabolite of protein ENSG00000169710 [sMOMENT] + 11.4213 prot_pool pseudometabolite for unmeasured proteins [autoPACMEN] -> (R)-3-Hydroxypalmitoyl-ACP [cytosol]
   Genes: FASN

45. r0773 Hexadecanoyl-[acp] + NADP+ --> trans-Hexadec-2-enoyl-[acp] + NADPH + H+, EC 2.3.1.85
   H [cytosol] + NADPH [cytosol] + (2E)-Hexadecenoyl-ACP [cytosol] + 0.0417711 Pseudo-metabolite of protein ENSG00000169710 [sMOMENT] + 11.4213 prot_pool pseudometabolite for unmeasured proteins [autoPACMEN] -> NADP [cytosol] + Palmitoyl-ACP [cytosol]
   Genes: FASN

46. FA160ACPH Hexadecanoyl-[acp] + H2O --> Acyl-carrier protein + Hexadecanoic acid, EC 3.1.2.14
   H2O [cytosol] + Palmitoyl-ACP [cytosol] + 0.233427 Pseudo-metabolite of protein ENSG00000169710 [sMOMENT] + 63.8252 prot_pool pseudometabolite for unmeasured proteins [autoPACMEN] -> H [cytosol] + acyl carrier protein [cytosol] + Hexadecanoic acid [cytosol]
   Genes: FASN

47. r0773 Hexadecanoyl-[acp] + NADP+ --> trans-Hexadec-2-enoyl-[acp] + NADPH + H+, EC 2.3.1.85
   NADP [cytosol] + Palmitoyl-ACP [cytosol] + 0.0417711 Pseudo-metabolite of protein ENSG00000169710 [sMOMENT] + 11.4213 prot_pool pseudometabolite for unmeasured proteins [autoPACMEN] -> H [cytosol] + NADPH [cytosol] + (2E)-Hexadecenoyl-ACP [cytosol]
   Genes: FASN

48. r0771 Tetradecanoyl-[acp] + NADP+ --> trans-Tetradec-2-enoyl-[acp] + NADPH + H+, EC 2.3.1.85
   NADP [cytosol] + Myristoyl-ACP [cytosol] + 0.0417711 Pseudo-metabolite of protein ENSG00000169710 [sMOMENT] + 11.4213 prot_pool pseudometabolite for unmeasured proteins [autoPACMEN] -> H [cytosol] + NADPH [cytosol] + (2E)-Tetradecenoyl-ACP [cytosol]
   Genes: FASN

49. r0712 Dodecanoyl-[acyl-carrier protein] + NADP+ --> trans-Dodec-2-enoyl-[acp] + NADPH + H+, EC 2.3.1.85
   NADP [cytosol] + Dodecanoyl-ACP [cytosol] + 0.0417711 Pseudo-metabolite of protein ENSG00000169710 [sMOMENT] + 11.4213 prot_pool pseudometabolite for unmeasured proteins [autoPACMEN] -> H [cytosol] + NADPH [cytosol] + (2E)-Dodecenoyl-ACP [cytosol]
   Genes: FASN

50. r0767 Decanoyl-[acp] + NADP+ --> trans-Dec-2-enoyl-[acp] + NADPH + H+, EC 2.3.1.85
   NADP [cytosol] + Decanoyl-ACP [cytosol] + 0.0417711 Pseudo-metabolite of protein ENSG00000169710 [sMOMENT] + 11.4213 prot_pool pseudometabolite for unmeasured proteins [autoPACMEN] -> H [cytosol] + NADPH [cytosol] + (2E)-Decenoyl-ACP [cytosol]
   Genes: FASN

51. r0765 Octanoyl-[acp] + NADP+ --> trans-Oct-2-enoyl-[acp] + NADPH + H+, EC 2.3.1.85
   NADP [cytosol] + Octanoyl-ACP [cytosol] + 0.0417711 Pseudo-metabolite of protein ENSG00000169710 [sMOMENT] + 11.4213 prot_pool pseudometabolite for unmeasured proteins [autoPACMEN] -> H [cytosol] + NADPH [cytosol] + (2E)-Octenoyl-ACP [cytosol]
   Genes: FASN

52. r0763 Hexanoyl-[acp] + NADP+ --> trans-Hex-2-enoyl-[acp] + NADPH + H+, EC 2.3.1.85
   NADP [cytosol] + Hexanoyl-ACP [cytosol] + 0.0417711 Pseudo-metabolite of protein ENSG00000169710 [sMOMENT] + 11.4213 prot_pool pseudometabolite for unmeasured proteins [autoPACMEN] -> H [cytosol] + NADPH [cytosol] + (2E)-Hexenoyl-ACP [cytosol]
   Genes: FASN

53. r0682 Butyryl-[acp] + NADP+ --> But-2-enoyl-[acyl-carrier protein] + NADPH + H+, EC 2.3.1.85
   NADP [cytosol] + Butyryl-ACP [cytosol] + 0.0417711 Pseudo-metabolite of protein ENSG00000169710 [sMOMENT] + 11.4213 prot_pool pseudometabolite for unmeasured proteins [autoPACMEN] -> H [cytosol] + NADPH [cytosol] + But-2-enoyl-ACP [cytosol]
   Genes: FASN

54. MCOATA Malonyl-CoA + Acyl-carrier protein --> CoA + Malonyl-[acyl-carrier protein], EC 2.3.1.39
   CoA [cytosol] + Malonyl-[acyl-carrier protein] [cytosol] + 0.0231481 Pseudo-metabolite of protein ENSG00000169710 [sMOMENT] + 6.32933 prot_pool pseudometabolite for unmeasured proteins [autoPACMEN] -> Malonyl-CoA [cytosol] + acyl carrier protein [cytosol]
   Genes: FASN

55. ACCOAC ATP + Acetyl-CoA + HCO3- --> ADP + Orthophosphate + Malonyl-CoA, EC 6.4.1.2
   ATP [cytosol] + HCO3- [cytosol] + Acetyl-CoA [cytosol] + 0.0275028 Pseudo-metabolite of protein ENSG00000278540 [sMOMENT] + 7.30347 prot_pool pseudometabolite for unmeasured proteins [autoPACMEN] -> H [cytosol] + ADP [cytosol] + Orthophosphate [cytosol] + Malonyl-CoA [cytosol] + arm reaction metabolite for splitting of ACCOAC [sMOMENT]
   Genes: ACACA

Genes: ACACB, ACACA, FASN